One subsystem of Gut microbiome atlas model msp_0157, a genome-scale metabolic model of Klebsiella aerogenes (metagenomic species pangenome msp_0157): 6 reactions.
The model file names no subsystems; reactions are grouped by the subsystem or pathway that their identifiers have in BiGG, VMH, KEGG or MetaCyc, so a group may be only a fragment of its pathway.

1. Carbonic acid hydro-lyase, EC 4.2.1.1
   H+ + H2CO3 ⇌ H2O + CO2  (cytosol)

2. Ammonia:(acceptor) oxidoreductase, EC 1.7.1.10, 1.7.99.1
   NADH + 2 H+ + Hydroxylamine → H2O + NAD + NH3  (cytosol)

3. Nitrile aminohydrolase, EC 3.5.5.1, 3.5.5.2, 3.5.5.5, 3.5.5.7
   2 H2O + R-CN ⇌ NH3 + Carboxylic acid  (cytosol)

4. ATP:carbamate phosphotransferase, EC 2.7.2.2
   ADP + Carbamoylphosphate → ATP + H+ + Carbamate  (cytosol)

5. ammonia:ferricytochrome-c oxidoreductase, EC 1.7.2.2
   2 H2O + NH3 + 6 Cytochrome c3+ → 8 H+ + Nitrite + 6 Cytochrome c2+  (cytosol)

6. ethylnitronate:oxygen 2-oxidoreductase (nitrite-forming), EC 1.13.12.16
   O2 + FMNH2 + Ethylnitronate → H2O + FMN + Acetaldehyde + Nitrite  (cytosol)

Subsystem: Nitrogen metabolism